One subsystem of 1282.4634 (emmamglass/Bacterial_Pathogens_GENRE_Database), a genome-scale metabolic model of Staphylococcus epidermidis: 9 reactions and 9 genes.
The model file names no subsystems; reactions are grouped by the subsystem or pathway that their identifiers have in BiGG, VMH, KEGG or MetaCyc, so a group may be only a fragment of its pathway.
The model names genes by KEGG entries, such as lmoi:VV02_08280. These are probably homologs, not this organism's own genes.

1. 4-isopropenyl-7-methyloxepan-2-one lactonohydrolase, EC 3.1.1.83
   (4S,7R)-4-Isopropenyl-7-methyl-2-oxo-oxepanone + H2O -> (3S)-6-Hydroxy-3-isopropenyl-heptanoate + H+  (cytosol)
   Genes: lmoi:VV02_08280 or sphg:AZE99_09390 or lmoi:VV02_16325 or seq:SZO_15360

2. Monoterpene Epsilon-Lactone Hydrolase, EC 3.1.1.83
   (3S,6S)-6-Isopropenyl-3-methyl-2-oxo-oxepanone -> (5S)-6-Hydroxy-5-isopropenyl-2-methylhexanoate  (cytosol)
   Genes: lmoi:VV02_08280 or sphg:AZE99_09390 or lmoi:VV02_16325 or seq:SZO_15360

3. Monoterpene Epsilon-Lactone Hydrolase, EC 3.1.1.83
   (4R,7R)-4-Isopropenyl-7-methyl-2-oxo-oxepanone -> (3R)-6-Hydroxy-3-isopropenyl-heptanoate  (cytosol)
   Genes: lmoi:VV02_08280 or sphg:AZE99_09390 or lmoi:VV02_16325 or seq:SZO_15360

4. Isopropenylmethyloxepan-2-One Lactonohydrolase, EC 3.1.1.83
   (3S,6R)-6-Isopropenyl-3-methyl-2-oxo-oxepanone -> (5R)-6-Hydroxy-5-isopropenyl-2-methylhexanoate  (cytosol)
   Genes: lmoi:VV02_08280 or sphg:AZE99_09390 or lmoi:VV02_16325 or seq:SZO_15360

5. Aldehyde:NAD+ oxidoreductase, EC 1.2.1.3
   Perillaldehyde + H2O + NAD <-> Perillic acid + NADH + 2 H+  (cytosol)
   Genes: seps:DP17_549 or ser:SERP2084 or sld:T261_0279 or ser:SERP1729

6. limonene,NADPH:oxygen oxidoreductase, EC 1.14.13.107
   (+)-Limonene + NADPH + O2 + H+ -> Limonene oxide + H2O + NADP  (cytosol)
   Genes: sphd:HY78_18285

7. (S)-limonene,NADH:oxygen oxidoreductase, EC 1.14.13.107
   Limonene + NADH + O2 + H+ -> (4S)-Limonene-1,2-epoxide + H2O + NAD  (cytosol)
   Genes: sphd:HY78_18285

8. Limonene 1,2-Monooxygenase, EC 1.14.13.107
   NADH + O2 + H+ + (+)-Limonene -> H2O + NAD + Limonene oxide  (cytosol)
   Genes: sphd:HY78_18285

9. (S)-limonene,NADPH:oxygen oxidoreductase, EC 1.14.13.107
   NADPH + O2 + H+ + Limonene -> H2O + NADP + (4S)-Limonene-1,2-epoxide  (cytosol)
   Genes: sphd:HY78_18285

Genes: lmoi:VV02_08280, sphg:AZE99_09390, lmoi:VV02_16325, seq:SZO_15360, seps:DP17_549, ser:SERP2084, sld:T261_0279, ser:SERP1729, sphd:HY78_18285

Subsystem: Limonene and pinene degradation